bin40.fa_assembly.RAST.mdl (vicru93/Community-scale-metabolic-modelling-in-AD): Pantothenate and CoA biosynthesis
Organism: an organism or community that the file does not name
7 reactions and 8 genes.
The model file names no subsystems; reactions are grouped by the subsystem or pathway that their identifiers have in BiGG, VMH, KEGG or MetaCyc, so a group may be only a fragment of its pathway.

- CoA + apo-ACP <-> Adenosine 3-5-bisphosphate + ACP in the cytosol. CoA:apo-[acyl-carrier-protein] pantetheinephosphotransferase (EC 2.7.8.7, 2.7.8.-), encoded by bin40.fa_assembly.RAST.CDS.1134_mRNA and bin40.fa_assembly.RAST.CDS.1134.
- ATP + PAN -> ADP + H+ + 4-phosphopantothenate in the cytosol. ATP:pantothenate 4'-phosphotransferase (EC 2.7.1.33), encoded by bin40.fa_assembly.RAST.CDS.326_mRNA and bin40.fa_assembly.RAST.CDS.326.
- ATP + N-Pantothenoylcysteine -> ADP + H+ + (R)-4'-Phosphopantothenoyl-L-cysteine in the cytosol. ATP:pantothenate 4'-phosphotransferase (EC 2.7.1.33), encoded by bin40.fa_assembly.RAST.CDS.326_mRNA and bin40.fa_assembly.RAST.CDS.326.
- ATP + Pantetheine -> ADP + H+ + Phosphopantetheine in the cytosol. ATP:pantothenate 4'-phosphotransferase (EC 2.7.1.33, 2.7.1.34), encoded by bin40.fa_assembly.RAST.CDS.326_mRNA and bin40.fa_assembly.RAST.CDS.326.
- ATP + Phosphopantetheine -> PPi + Dephospho-CoA in the cytosol. ATP:pantetheine-4'-phosphate adenylyltransferase (EC 2.7.7.3), encoded by bin40.fa_assembly.RAST.CDS.54 and bin40.fa_assembly.RAST.CDS.941 and bin40.fa_assembly.RAST.CDS.941_mRNA and bin40.fa_assembly.RAST.CDS.54_mRNA.
- NADPH + H+ + ALCTT -> NADP + 2,3-Dihydroxy-isovalerate in the cytosol. 2,3-Dihydroxy-3-methylbutanoate:NADP+ oxidoreductase (isomerizing) (EC 1.1.1.86), no gene assigned.
- 2,3-Dihydroxy-isovalerate -> 3-Methyl-2-oxobutanoate + H2O in the cytosol. 2,3-Dihydroxy-3-methylbutanoate hydro-lyase (EC 4.2.1.9), no gene assigned.

Genes: bin40.fa_assembly.RAST.CDS.54, bin40.fa_assembly.RAST.CDS.941, bin40.fa_assembly.RAST.CDS.941_mRNA, bin40.fa_assembly.RAST.CDS.54_mRNA, bin40.fa_assembly.RAST.CDS.1134_mRNA, bin40.fa_assembly.RAST.CDS.1134, bin40.fa_assembly.RAST.CDS.326_mRNA, bin40.fa_assembly.RAST.CDS.326